GCA_000297775.1 (dienerlab/2026_strain_course): glycogen biosynthesis III (from alpha-maltose 1-phosphate)
Organism: an organism or community that the file does not name
5 reactions and 1 gene.

reaction | equation | compartment | EC | gene rule | PMID
rxn00704_c0: alpha-D-Glucose 1-phosphate 1,6-phosphomutase | Glucose-1-phosphate ⇌ D-glucose-6-phosphate | cytosol | 5.4.2.2 | JH815514_1_109 | -
rxn00778_c0: D-Ribose 1,5-phosphomutase | Ribose 1-phosphate ⇌ ribose-5-phosphate | cytosol | 5.4.2.2 | JH815514_1_109 | -
rxn02379_c0: alpha-D-Hexose 1-phosphate 1,6-phosphomutase | alpha-D-Hexose 1-phosphate ⇌ alpha-D-Hexose 6-phosphate | cytosol | 5.4.2.2 | JH815514_1_109 | -
rxn12204_c0: alpha-D-glucose 1,6-phosphomutase | Glucose-1-phosphate ⇌ beta-D-Glucose 6-phosphate | cytosol | 5.4.2.2 | JH815514_1_109 | -
rxn15115_c0: D-Ribose 1,5-phosphomutase | Ribose 1-phosphate ⇌ alpha-D-Ribose 5-phosphate | cytosol | 5.4.2.2 | JH815514_1_109 | -